Path2Models BMID000000141390: Cysteine and methionine metabolism
Organism: Shigella boydii serotype 4 (strain Sb227)
40 reactions and 46 genes.
The model assigns no subsystems; reactions are grouped by the KEGG pathway of their KEGG reaction, so a group may be only a fragment of its pathway. Arrows are two-way because the pipeline did not curate directions.

1. ATP:L-aspartate 4-phosphotransferase, EC 2.7.2.4
   ATP + L-aspartate(1-) <-> 4-phosphonato-L-aspartic acid(2-) + ADP  (intracellular)
   Genes: SBO_0001 or SBO_3960 or SBO_4052 or MetaCyc_GJFL_4049_MONOMER
   KEGG R00480

2. L-Aspartate-4-semialdehyde:NADP+ oxidoreductase (phosphorylating), EC 1.2.1.11
   H(+) + 4-phosphonato-L-aspartic acid(2-) + NADPH <-> L-aspartate 4-semialdehyde + NADP(+) + phosphate  (intracellular)
   Genes: SBO_3431 or MetaCyc_GJFL_3428_MONOMER
   KEGG R02291

3. L-Homoserine:NAD+ oxidoreductase, EC 1.1.1.3
   H(+) + NADH(2-) + L-aspartate 4-semialdehyde <-> L-homoserine zwitterion + NAD(+)  (intracellular)
   Genes: SBO_0001 or SBO_3960
   KEGG R01773

4. L-homoserine:NADP+ oxidoreductase, EC 1.1.1.3
   H(+) + L-aspartate 4-semialdehyde + NADPH <-> L-homoserine zwitterion + NADP(+)  (intracellular)
   Genes: SBO_0001 or SBO_3960 or MetaCyc_GJFL_3957_MONOMER
   KEGG R01775

5. Succinyl-CoA:L-homoserine O-succinyltransferase, EC 2.3.1.46
   CoA + O-succinyl-L-homoserinate(1-) <-> L-homoserine zwitterion + succinyl-CoA(5-)  (intracellular)
   Genes: SBO_4033
   KEGG R01777

6. Methylthioadenosine methylthioribohydrolase, EC 3.2.2.16, 3.2.2.9
   adenine + 5-S-methyl-5-thio-alpha-D-ribofuranose <-> 5'-S-methyl-5'-thioadenosine + H2O  (intracellular)
   Genes: SBO_0148
   KEGG R01401

7. S-adenosylmethioninamine:putrescine 3-aminopropyltransferase, EC 2.5.1.16
   H(+) + spermidine(3+) + 5'-S-methyl-5'-thioadenosine <-> putrescine + S-adenosylmethioninaminium  (intracellular)
   Genes: SBO_0110 or MetaCyc_GJFL_109_MONOMER
   KEGG R01920

8. S-adenosyl-L-methionine carboxy-lyase [(5-deoxy-5-adenosyl)(3-aminopropyl)methylsulfonium-forming], EC 4.1.1.50
   H(+) + S-adenosyl-L-methionine <-> CO(2) + S-adenosylmethioninaminium  (intracellular)
   Genes: SBO_0109 or MetaCyc_GJFL_108_MONOMER
   KEGG R00178

9. S-adenosylmethioninamine:spermidine 3-aminopropyltransferase, EC 2.5.1.16, 2.5.1.22
   H(+) + 5'-S-methyl-5'-thioadenosine + spermine(4+) <-> spermidine(3+) + S-adenosylmethioninaminium  (intracellular)
   Genes: SBO_0110
   KEGG R02869

10. L-cystathionine L-homocysteine-lyase (deaminating; pyruvate-forming), EC 4.4.1.8
   H2O + L-cystathionine dizwitterion <-> homocysteine zwitterion + NH4(+) + pyruvate  (intracellular)
   Genes: SBO_1512 or SBO_2704 or SBO_3002 or MetaCyc_GJFL_2701_MONOMER or MetaCyc_GJFL_2999_MONOMER
   KEGG R01286

11. 5-Methyltetrahydrofolate:L-homocysteine S-methyltransferase, EC 2.1.1.13, 2.1.1.14
   L-methionine zwitterion + (6S)-5,6,7,8-tetrahydrofolate <-> homocysteine zwitterion + 5-methyltetrahydrofolate(2-)  (intracellular)
   Genes: SBO_4040 or SBO_3841 or MetaCyc_GJFL_4037_MONOMER
   KEGG R00946

12. 5-Methyltetrahydropteroyltri-L-glutamate:L-homocysteine S-methyltransferase, EC 2.1.1.14
   homocysteine zwitterion + 5-methyltetrahydropteroyltri-L-glutamate(4-) <-> tetrahydropteroyltri-L-glutamate(4-) + L-methionine zwitterion  (intracellular)
   Genes: SBO_3841 or SBO_4040 or MetaCyc_GJFL_3838_MONOMER
   KEGG R04405

13. R07396, EC 2.6.1.2, 2.6.1.42, 2.6.1.5, 2.6.1.57, 2.6.1.6, 2.6.1.73
   4-methylthio-2-oxobutanoate + L-glutamate <-> 2-oxoglutarate + L-methionine zwitterion  (intracellular)
   Genes: SBO_4063
   KEGG R07396

14. L-cysteate:2-oxoglutarate aminotransferase, EC 2.6.1.1
   2-oxoglutarate + L-cysteate(1-) <-> 3-sulfonatopyruvate(2-) + L-glutamate  (intracellular)
   Genes: SBO_2219
   KEGG R02433

15. 3-sulfino-L-alanine:2-oxoglutarate aminotransferase, EC 2.6.1.-, 2.6.1.1
   2-oxoglutarate + 3-sulfino-L-alanine <-> 3-sulfinyl-pyruvate + L-glutamate  (intracellular)
   Genes: SBO_2219
   KEGG R02619

16. L-Cysteine:2-oxoglutarate aminotransferase, EC 2.6.1.1, 2.6.1.3
   2-oxoglutarate + L-cysteine zwitterion <-> 3-mercaptopyruvate + L-glutamate  (intracellular)
   Genes: SBO_2219
   KEGG R00895

17. 3-Mercaptopyruvate:cyanide sulfurtransferase, EC 2.8.1.2
   pyruvate + trioxidosulfanidosulfate(1-) <-> 3-mercaptopyruvate + HSO(3)(-)  (intracellular)
   Genes: SBO_1332 or SBO_2545
   KEGG R03105

18. L-cysteine:2-oxoglutarate aminotransferase, EC 2.6.1.1
   2-oxoglutarate + L-cysteine zwitterion <-> 3-mercaptopyruvate + glutamate(1-)  (intracellular)
   Genes: SBO_2219
   KEGG R00896

19. O-acetyl-L-homoserine acetate-lyase (L-homocysteine forming), EC 2.5.1.49
   H(+) + thioredoxin + trioxidosulfanidosulfate(1-) + O-acetyl-L-homoserine zwitterion <-> homocysteine zwitterion + thioredoxin disulfide + acetate + HSO(3)(-)  (intracellular)
   Genes: SBO_3959
   KEGG R02026

20. O3-acetyl-L-serine:hydrogen-sulfide 2-amino-2-carboxyethyltransferase, EC 2.5.1.47, 2.5.1.49, 2.5.1.65, 4.2.99.8
   acetate + L-cysteine zwitterion <-> O-acetyl-L-serine zwitterion + hydrogen sulfide  (intracellular)
   Genes: SBO_2438 or SBO_2446 or MetaCyc_GJFL_2435_MONOMER or MetaCyc_GJFL_2443_MONOMER
   KEGG R00897

21. acetyl-CoA:L-serine O-acetyltransferase, EC 2.3.1.30
   CoA + O-acetyl-L-serine zwitterion <-> acetyl-CoA(4-) + L-serine  (intracellular)
   Genes: SBO_3613 or MetaCyc_GJFL_3610_MONOMER
   KEGG R00586

22. L-Serine hydro-lyase, EC 4.3.1.17
   2-aminoacrylic acid + H2O <-> L-serine  (intracellular)
   Genes: SBO_1270 or SBO_2678 or SBO_2977
   KEGG R00590

23. L-serine hydro-lyase (adding homocysteine; L-cystathionine-forming), EC 4.2.1.22
   H2O + L-cystathionine dizwitterion <-> homocysteine zwitterion + L-serine  (intracellular)
   Genes: MetaCyc_GJFL_2435_MONOMER
   KEGG R01290

24. S-(5-deoxy-D-ribos-5-yl)-L-homocysteine homocysteine-lyase [(4S)-4,5-dihydroxypentan-2,3-dione-forming], EC 4.4.1.21
   homocysteine zwitterion + (S)-4,5-dihydroxypentane-2,3-dione <-> S-(5-deoxy-D-ribos-5-yl)-L-homocysteine zwitterion  (intracellular)
   Genes: SBO_2830 or MetaCyc_GJFL_2827_MONOMER
   KEGG R01291

25. S-Adenosyl-L-homocysteine homocysteinylribohydrolase, EC 3.2.2.9
   adenine + S-(5-deoxy-D-ribos-5-yl)-L-homocysteine zwitterion <-> S-adenosyl-L-homocysteine + H2O  (intracellular)
   Genes: SBO_0148 or MetaCyc_GJFL_147_MONOMER
   KEGG R00194

26. S-Adenosyl-L-methionine:DNA (cytosine-5-)-methyltransferase, EC 2.1.1.37
   H(+) + a DNA 5-methylcytosine + S-adenosyl-L-homocysteine <-> DNA-Cytosines + S-adenosyl-L-methionine  (intracellular)
   Genes: SBO_1047 or MetaCyc_GJFL_1044_MONOMER
   KEGG R04858

27. ATP:L-methionine S-adenosyltransferase, EC 2.5.1.6
   H2O + ATP + L-methionine zwitterion <-> diphosphate(3-) + S-adenosyl-L-methionine + phosphate  (intracellular)
   Genes: SBO_3048 or MetaCyc_GJFL_3045_MONOMER
   KEGG R00177

28. S-Adenosyl-L-methionine:L-homocysteine S-methyltransferase, EC 2.1.1.-, 2.1.1.10
   H(+) + S-adenosyl-L-homocysteine + L-methionine zwitterion <-> homocysteine zwitterion + S-adenosyl-L-methionine  (intracellular)
   Genes: SBO_3841 or SBO_4040
   KEGG R00650

29. O4-succinyl-L-homoserine:hydrogen sulfide S-(3-amino-3-carboxypropyl)transferase, EC 2.5.1.-, 2.5.1.48, 4.2.99.9
   O-succinyl-L-homoserinate(1-) + hydrogen sulfide <-> homocysteine zwitterion + succinate(2-)  (intracellular)
   Genes: SBO_3959
   KEGG R01288

30. Trimethylaminoacetate:L-homosysteine S-methyltransferase, EC 2.1.1.5
   homocysteine zwitterion + betaine <-> N,N-dimethylglycine zwitterion + L-methionine zwitterion  (intracellular)
   Genes: SBO_3841 or SBO_4040
   KEGG R02821

31. L-Methionine:oxygen oxidoreductase (deaminating), EC 1.4.3.2
   H2O + dioxygen + L-methionine zwitterion <-> NH4(+) + hydrogen peroxide + 4-methylthio-2-oxobutanoate  (intracellular)
   Genes: SBO_4063
   KEGG R00648

32. L-Cystine L-Cysteine-lyase (deaminating), EC 4.4.1.1, 4.4.1.8
   H2O + L-cystine zwitterion <-> NH4(+) + pyruvate + 3-disulfanyl-L-alanine zwitterion  (intracellular)
   Genes: SBO_1512 or SBO_2704 or SBO_3002
   KEGG R02408

33. D-cysteine sulfide-lyase (deaminating; pyruvate-forming), EC 4.4.1.15
   H2O + D-cysteine zwitterion <-> H(+) + NH4(+) + pyruvate + hydrogen sulfide  (intracellular)
   Genes: SBO_1087 or MetaCyc_GJFL_1084_MONOMER
   KEGG R01874

34. L-Cysteine hydrogen-sulfide-lyase (deaminating; pyruvate-forming), EC 4.1.99.1, 4.4.1.1, 4.4.1.8
   H2O + L-cysteine zwitterion <-> H(+) + NH4(+) + pyruvate + hydrogen sulfide  (intracellular)
   Genes: SBO_1512 or SBO_2704 or SBO_3002
   KEGG R00782

35. O-acetyl-L-homoserine:hydrogen sulfide S-(3-amino-3-carboxypropyl)transferase, EC 2.5.1.49, 4.2.99.10, 4.2.99.8
   O-acetyl-L-homoserine zwitterion + hydrogen sulfide <-> homocysteine zwitterion + acetate  (intracellular)
   Genes: SBO_3959
   KEGG R01287

36. O3-Acetyl-L-serine acetate-lyase (adding hydrogen sulfide), EC 2.5.1.47, 2.5.1.48
   H(+) + S-sulfo-L-cysteine + acetate <-> trioxidosulfanidosulfate(1-) + O-acetyl-L-serine zwitterion  (intracellular)
   Genes: SBO_2446 or MetaCyc_GJFL_2435_MONOMER or MetaCyc_GJFL_2443_MONOMER
   KEGG R03132

37. O-Acetyl-L-homoserine succinate-lyase (adding cysteine), EC 2.5.1.48, 2.5.1.49, 4.2.99.9
   H(+) + acetate + L-cystathionine dizwitterion <-> L-cysteine zwitterion + O-acetyl-L-homoserine zwitterion  (intracellular)
   Genes: SBO_3959
   KEGG R03217

38. O-Succinyl-L-homoserine succinate-lyase (adding cysteine), EC 2.5.1.48, 4.2.99.9
   H(+) + succinate(2-) + L-cystathionine dizwitterion <-> L-cysteine zwitterion + O-succinyl-L-homoserinate(1-)  (intracellular)
   Genes: SBO_3959 or MetaCyc_GJFL_3956_MONOMER
   KEGG R03260

39. L-cystathionine cysteine-lyase (deaminating; 2-oxobutanoate-forming), EC 4.4.1.1
   H2O + L-cystathionine dizwitterion <-> NH4(+) + 2-oxobutanoate + L-cysteine zwitterion  (intracellular)
   Genes: MetaCyc_GJFL_2435_MONOMER
   KEGG R01001

40. O-Succinyl-L-homoserine succinate-lyase (deaminating; 2-oxobutanoate-forming), EC 2.5.1.48, 4.2.99.9
   H(+) + H2O + O-succinyl-L-homoserinate(1-) <-> 2 H(+) + NH4(+) + 2-oxobutanoate + succinate(2-)  (intracellular)
   Genes: SBO_3959 or MetaCyc_GJFL_3956_MONOMER
   KEGG R00999